Path2Models BMID000000142092: Phenylalanine, tyrosine and tryptophan biosynthesis
Organism: Haloquadratum walsbyi (strain DSM 16854 / JCM 12705 / C23)
28 reactions and 22 genes.
The model assigns no subsystems; reactions are grouped by the KEGG pathway of their KEGG reaction, so a group may be only a fragment of its pathway. Arrows are two-way because the pipeline did not curate directions.

1. L-serine hydro-lyase [adding 1-C-(indol-3-yl)glycerol 3-phosphate; L-tryptophan and glyceraldehyde-3-phosphate-forming], EC 4.2.1.20
   H2O + D-glyceraldehyde 3-phosphate + L-tryptophan zwitterion <-> L-serine + (1S,2R)-1-C-(indol-3-yl)glycerol 3-phosphate(2-)  (intracellular)
   Genes: trpA [Hqrw_1194] or trpB [Hqrw_1195]
   KEGG R02722

2. (1S,2R)-1-C-(indol-3-yl)glycerol 3-phosphate D-glyceraldehyde-3-phosphate-lyase, EC 4.1.2.8, 4.2.1.20
   indole + D-glyceraldehyde 3-phosphate <-> (1S,2R)-1-C-(indol-3-yl)glycerol 3-phosphate(2-)  (intracellular)
   Genes: trpA [Hqrw_1194]
   KEGG R02340

3. 1-(2-Carboxyphenylamino)-1-deoxy-D-ribulose-5-phosphate carboxy-lyase(cyclizing), EC 4.1.1.48
   H(+) + 1-(2-carboxylatophenylamino)-1-deoxy-D-ribulose 5-phosphate(3-) <-> CO(2) + H2O + (1S,2R)-1-C-(indol-3-yl)glycerol 3-phosphate(2-)  (intracellular)
   Genes: trpC [Hqrw_1196]
   KEGG R03508

4. prephenate hydro-lyase (decarboxylating; phenylpyruvate-forming), EC 1.3.1.12, 4.2.1.51, 4.2.1.91
   H(+) + prephenate <-> CO(2) + H2O + keto-phenylpyruvate  (intracellular)
   Genes: pheA [Hqrw_1448]
   KEGG R01373

5. L-arogenate hydro-lyase (decarboxylating; L-phenylalanine-forming), EC 4.2.1.51, 4.2.1.91
   H(+) + L-arogenate(1-) <-> CO(2) + H2O + L-phenylalanine  (intracellular)
   Genes: pheA [Hqrw_1448]
   KEGG R00691

6. Prephenate:NAD+ oxidoreductase(decarboxylating), EC 1.3.1.12, 1.3.1.43, 1.3.1.52
   prephenate + NAD(+) <-> NADH(2-) + CO(2) + 3-(4-hydroxyphenyl)pyruvate  (intracellular)
   Genes: HQRW_RS12915 [Hqrw_3876]
   KEGG R01728

7. L-tyrosine:2-oxoglutarate aminotransferase, EC 2.6.1.1, 2.6.1.5, 2.6.1.57, 2.6.1.9
   2-oxoglutarate + L-tyrosine zwitterion <-> 3-(4-hydroxyphenyl)pyruvate + L-glutamate  (intracellular)
   Genes: HQRW_RS03490 [Hqrw_1746] or HQRW_RS08690 [Hqrw_2955] or hisC [Hqrw_3888]
   KEGG R00734

8. Prephenate:NADP+ oxidoreductase(decarboxylating), EC 1.3.1.13, 1.3.1.43
   CO(2) + 3-(4-hydroxyphenyl)pyruvate + NADPH <-> NADP(+) + prephenate  (intracellular)
   Genes: HQRW_RS12915 [Hqrw_3876]
   KEGG R01730

9. Shikimate:NADP+ 3-oxidoreductase, EC 1.1.1.25, 1.1.1.282
   H(+) + NADPH + 3-Dehydroshikimate <-> NADP(+) + shikimate  (intracellular)
   Genes: HQRW_RS01285 [Hqrw_1274]
   KEGG R02413

10. ATP:shikimate 3-phosphotransferase, EC 2.7.1.71
   H(+) + 3-phosphoshikimate + ADP <-> ATP + shikimate  (intracellular)
   Genes: HQRW_RS09400 [Hqrw_3116]
   KEGG R02412

11. Shikimate:pyrroloquinoline-quinone 3-oxidoreductase, EC 1.1.5.8, 1.1.99.25
   3-Dehydroshikimate + pyrroloquinoline quinol(3-) <-> pyrroloquinoline quinone + shikimate  (intracellular)
   Genes: HQRW_RS01285 [Hqrw_1274]
   KEGG R02415

12. shikimate:NAD+ 3-oxidoreductase, EC 1.1.1.-, 1.1.1.25, 1.1.1.282
   H(+) + NADH(2-) + 3-Dehydroshikimate <-> shikimate + NAD(+)  (intracellular)
   Genes: HQRW_RS01285 [Hqrw_1274]
   KEGG R06847

13. R08569, EC 1.4.1.-, 1.4.1.24
   H2O + 2-amino-2,3,7-trideoxy-D-lyxo-hept-6-ulosonate + NAD(+) <-> H(+) + NADH(2-) + NH4(+) + (-)-3-dehydroquinate  (intracellular)
   Genes: HQRW_RS00905 [Hqrw_1192]
   KEGG R08569

14. 3-Dehydroquinate hydro-lyase, EC 4.2.1.10
   H2O + 3-Dehydroshikimate <-> (-)-3-dehydroquinate  (intracellular)
   Genes: HQRW_RS00890 [Hqrw_1189]
   KEGG R03084

15. L-phenylalanine:NAD+ oxidoreductase (deaminating), EC 1.4.1.20, 1.4.1.9
   H2O + NAD(+) + L-phenylalanine <-> H(+) + NADH(2-) + NH4(+) + keto-phenylpyruvate  (intracellular)
   Genes: HQRW_RS03490 [Hqrw_1746] or HQRW_RS08690 [Hqrw_2955] or hisC [Hqrw_3888]
   KEGG R00688

16. chorismate pyruvate-lyase (amino-accepting; anthranilate-forming), EC 4.1.3.27
   H(+) + anthranilate + H2O + pyruvate <-> NH4(+) + chorismate(2-)  (intracellular)
   Genes: HQRW_RS04255 [Hqrw_1918] or HQRW_RS04260 [Hqrw_1919] or HQRW_RS12110 [Hqrw_3709] or trpE [Hqrw_3710]
   KEGG R00985

17. 5-O-(1-Carboxyvinyl)-3-phosphoshikimate phosphate-lyase (chorismate-forming), EC 4.2.3.5
   chorismate(2-) + phosphate <-> 5-O-(1-carboxylatovinyl)-3-phosphonatoshikimate  (intracellular)
   Genes: aroC [Hqrw_3881]
   KEGG R01714

18. Phosphoenolpyruvate:3-phosphoshikimate 5-O-(1-carboxyvinyl)-transferase, EC 2.5.1.19
   3-phosphoshikimate + phosphoenolpyruvate <-> 5-O-(1-carboxylatovinyl)-3-phosphonatoshikimate + phosphate  (intracellular)
   Genes: aroA [Hqrw_3882]
   KEGG R03460

19. Chorismate pyruvate-lyase (amino-accepting), EC 4.1.3.27
   H(+) + anthranilate + pyruvate + L-glutamate <-> chorismate(2-) + L-glutamine zwitterion  (intracellular)
   Genes: HQRW_RS04255 [Hqrw_1918] or HQRW_RS04260 [Hqrw_1919] or HQRW_RS12110 [Hqrw_3709] or trpE [Hqrw_3710]
   KEGG R00986

20. Chorismate pyruvatemutase, EC 5.4.99.5
   chorismate(2-) <-> prephenate  (intracellular)
   Genes: HQRW_RS09405 [Hqrw_3117]
   KEGG R01715

21. L-Phenylalanine:oxygen oxidoreductase (deaminating), EC 1.4.3.2
   H2O + dioxygen + L-phenylalanine <-> NH4(+) + keto-phenylpyruvate + hydrogen peroxide  (intracellular)
   Genes: HQRW_RS03490 [Hqrw_1746] or HQRW_RS08690 [Hqrw_2955] or hisC [Hqrw_3888]
   KEGG R00689

22. L-Tyrosine:oxygen oxidoreductase (deaminating), EC 1.4.3.2
   H(+) + H2O + dioxygen + L-tyrosine zwitterion <-> H(+) + NH4(+) + 3-(4-hydroxyphenyl)pyruvate + hydrogen peroxide  (intracellular)
   Genes: HQRW_RS03490 [Hqrw_1746] or HQRW_RS08690 [Hqrw_2955] or hisC [Hqrw_3888]
   KEGG R00729

23. L-tyrosine:pyruvate aminotransferase, EC 2.6.1.58
   pyruvate + L-tyrosine zwitterion <-> 3-(4-hydroxyphenyl)pyruvate + L-alanine zwitterion  (intracellular)
   Genes: HQRW_RS03490 [Hqrw_1746] or HQRW_RS08690 [Hqrw_2955] or hisC [Hqrw_3888]
   KEGG R09254

24. L-phenylalanine:pyruvate aminotransferase, EC 2.6.1.58
   pyruvate + L-phenylalanine <-> keto-phenylpyruvate + L-alanine zwitterion  (intracellular)
   Genes: HQRW_RS03490 [Hqrw_1746] or HQRW_RS08690 [Hqrw_2955] or hisC [Hqrw_3888]
   KEGG R00692

25. L-Phenylalanine:2-oxoglutarate aminotransferase, EC 2.6.1.1, 2.6.1.24, 2.6.1.42, 2.6.1.5, 2.6.1.57, 2.6.1.58, 2.6.1.60, 2.6.1.7, 2.6.1.9
   2-oxoglutarate + L-phenylalanine <-> keto-phenylpyruvate + L-glutamate  (intracellular)
   Genes: hisC [Hqrw_3888] or HQRW_RS03490 [Hqrw_1746] or HQRW_RS08690 [Hqrw_2955]
   KEGG R00694

26. L-serine hydro-lyase (adding indole; L-tryptophan-forming), EC 4.2.1.122, 4.2.1.20
   H2O + L-tryptophan zwitterion <-> indole + L-serine  (intracellular)
   Genes: trpB [Hqrw_1195] or trpA [Hqrw_1194]
   KEGG R00674

27. N-(5-Phospho-D-ribosyl)anthranilate:pyrophosphate phosphoribosyl-transferase, EC 2.4.2.18
   anthranilate + 5-phosphoribosyl diphosphate <-> diphosphate(3-) + N-(5-phosphonato-beta-D-ribosyl)anthranilate  (intracellular)
   Genes: HQRW_RS11865 [Hqrw_3660] or trpD [Hqrw_3712]
   KEGG R01073

28. N-(5-Phospho-beta-D-ribosyl)anthranilate ketol-isomerase, EC 5.3.1.24
   N-(5-phosphonato-beta-D-ribosyl)anthranilate <-> 1-(2-carboxylatophenylamino)-1-deoxy-D-ribulose 5-phosphate(3-)  (intracellular)
   Genes: HQRW_RS12120 [Hqrw_3711]
   KEGG R03509